# Glutathione metabolism - Pseudomonas sp. VLB120
KEGG pathway psv00480
Organism: Pseudomonas sp. VLB120 (Prokaryotes > Bacteria > other Gammaproteobacteria > Pseudomonas)
Projected from a reference pathway through KEGG orthologs, so not all of it need apply to this organism.
Only part of this genome's gene assignments is listed here.
Class: Metabolism > Metabolism of other amino acids

Glutathione biosynthesis, glutamate => glutathione (module M00118, complete in this genome):
1) L-Glutamate => gamma-L-Glutamyl-L-cysteine. ATP + L-Glutamate + L-Cysteine <=> ADP + Orthophosphate + gamma-L-Glutamyl-L-cysteine (R00894, EC 6.3.2.2). Catalysed by glutamate---cysteine ligase: PVLB_24350; glutamate---cysteine ligase / carboxylate-amine ligase: PVLB_14475.
2) gamma-L-Glutamyl-L-cysteine => Glutathione. ATP + gamma-L-Glutamyl-L-cysteine + Glycine <=> ADP + Orthophosphate + Glutathione (R00497, EC 6.3.2.3). Catalysed by glutathione synthase: PVLB_02215.

Further reactions:
- 5-Oxoproline => L-Glutamate. ATP + 5-Oxoproline + 2 H2O <=> ADP + Orthophosphate + L-Glutamate (R00251, EC 3.5.2.9). Catalysed by 5-oxoprolinase (ATP-hydrolysing) subunit A: PVLB_10845, PVLB_18355; 5-oxoprolinase (ATP-hydrolysing) subunit B: PVLB_18350; 5-oxoprolinase (ATP-hydrolysing) subunit C: PVLB_18345.
- NADPH + Glutathione disulfide => NADP+ + Glutathione. 2 Glutathione + NADP+ <=> Glutathione disulfide + NADPH + H+ (R00115, EC 1.8.1.7). Catalysed by glutathione reductase (NADPH): PVLB_15855.
- Glutathione => Glutathione disulfide. Hydrogen peroxide + 2 Glutathione <=> Glutathione disulfide + 2 H2O (R00274, EC 1.11.1.9). Catalysed by glutathione peroxidase: PVLB_06110, PVLB_06985, PVLB_21215.
- Glutathione => Cys-Gly + L-Glutamate. Glutathione + H2O <=> Cys-Gly + L-Glutamate (R00494, EC 3.4.19.13). Catalysed by gamma-glutamyltranspeptidase / glutathione hydrolase: PVLB_03835.
- Cys-Gly => Glycine + L-Cysteine. Cys-Gly + H2O <=> L-Cysteine + Glycine (R00899, EC 3.4.11.1, 3.4.11.2). Catalysed by leucyl aminopeptidase: PVLB_20225; aminopeptidase N: pepN (PVLB_07520).
- Glutathione + L-Amino acid => (5-L-Glutamyl)-L-amino acid + Cys-Gly. Glutathione + L-Amino acid <=> Cys-Gly + (5-L-Glutamyl)-L-amino acid (R01262, EC 2.3.2.2). Catalysed by gamma-glutamyltranspeptidase / glutathione hydrolase: PVLB_03835.
- RX + Glutathione => R-S-Glutathione. RX + Glutathione <=> Halide + R-S-Glutathione (R03522, EC 2.5.1.18). Catalysed by glutathione S-transferase: PVLB_01145, PVLB_04560, PVLB_05780, PVLB_06745, PVLB_07070, PVLB_15110.
- R-S-Glutathione => R-S-Cysteinylglycine + L-Glutamate. R-S-Glutathione + H2O <=> R-S-Cysteinylglycine + L-Glutamate (R03916, EC 2.3.2.2). Catalysed by gamma-glutamyltranspeptidase / glutathione hydrolase: PVLB_03835.
- R-S-Cysteinylglycine => S-Substituted L-cysteine + Glycine. R-S-Cysteinylglycine + H2O <=> S-Substituted L-cysteine + Glycine (R04951, EC 3.4.11.1, 3.4.11.2). Catalysed by leucyl aminopeptidase: PVLB_20225; aminopeptidase N: pepN.
- Glutathione <=> Cys-Gly + 5-Oxoproline (R11861, EC 4.3.2.7). Catalysed by glutathione-specific gamma-glutamylcyclotransferase: PVLB_24735.
- Glutathione => Glutathione disulfide. 2 Glutathione + ROOH <=> Glutathione disulfide + H2O + ROH (R12578, EC 1.11.1.27). Catalysed by glutaredoxin/glutathione-dependent peroxiredoxin: PVLB_11960.
- NADP+ => NADPH. Isocitrate + NADP+ <=> 2-Oxoglutarate + CO2 + NADPH + H+ (R00267, EC 1.1.1.42). Catalysed by isocitrate dehydrogenase: PVLB_14970, PVLB_14975.
- NADP+ => NADPH. 6-Phospho-D-gluconate + NADP+ <=> D-Ribulose 5-phosphate + CO2 + NADPH + H+ (R01528, EC 1.1.1.44). Catalysed by 6-phosphogluconate dehydrogenase: PVLB_09995.
- NADP+ => NADPH. beta-D-Glucose 6-phosphate + NADP+ <=> D-Glucono-1,5-lactone 6-phosphate + NADPH + H+ (R02736, EC 1.1.1.363, 1.1.1.49). Catalysed by glucose-6-phosphate 1-dehydrogenase: PVLB_10000, PVLB_20060, PVLB_25345.
- L-Ornithine => Putrescine. L-Ornithine <=> Putrescine + CO2 (R00670, EC 4.1.1.17). Catalysed by ornithine decarboxylase: PVLB_20605.

Modules complete in this genome:
- Glutathione biosynthesis, glutamate => glutathione (M00118)
